One subsystem of AGORA 1.03 Blautia obeum ATCC 29174, a genome-scale metabolic model of Blautia obeum ATCC 29174: 12 reactions and 13 genes.

- ATP + 5-Phospho-alpha-D-ribose 1-diphosphate → Diphosphate + 1-(5-Phosphoribosyl)-ATP in the cytosol. ATP phosphoribosyltransferase (EC 2.4.2.17), encoded by g.1354.peg.356 or (g.1354.peg.131 and unknown gene).
- H2O + 1-(5-Phosphoribosyl)-ATP → H+ + Diphosphate + 1-(5-Phosphoribosyl)-AMP in the cytosol. phosphoribosyl-ATP pyrophosphatase (EC 3.6.1.31), encoded by g.1354.peg.641 and g.1354.peg.641.
- H2O + 1-(5-Phosphoribosyl)-AMP → 1-(5-Phosphoribosyl)-5-[(5-phosphoribosylamino)methylideneamino]imidazole-4-carboxamide in the cytosol. phosphoribosyl-AMP cyclohydrolase (EC 3.5.4.19), encoded by g.1354.peg.641 and g.1354.peg.641.
- 1-(5-Phosphoribosyl)-5-[(5-phosphoribosylamino)methylideneamino]imidazole-4-carboxamide ⇌ 5-[(5-phospho-1-deoxyribulos-1-ylamino)methylideneamino]-1-(5-phosphoribosyl)imidazole-4-carboxamide in the cytosol. 1-(5-phosphoribosyl)-5-[(5-phosphoribosylamino)methylideneamino)imidazole-4-carboxamide isomerase (EC 5.3.1.16), encoded by g.1354.peg.2869.
- L-glutamine + 5-[(5-phospho-1-deoxyribulos-1-ylamino)methylideneamino]-1-(5-phosphoribosyl)imidazole-4-carboxamide → 5-Amino-1-(5-Phospho-D-ribosyl)imidazole-4-carboxamide + D-erythro-1-(Imidazol-4-yl)glycerol 3-phosphate + L-glutamate(1-) + H+ in the cytosol. Imidazole-glycerol-3-phosphate synthase (EC 2.4.2.-, 4.1.3.-, 4.3.2.), encoded by (g.1354.peg.2690 or g.1354.peg.2572) and g.1354.peg.2298.
- D-erythro-1-(Imidazol-4-yl)glycerol 3-phosphate → H2O + 3-(Imidazol-4-yl)-2-oxopropyl phosphate in the cytosol. imidazoleglycerol-phosphate dehydratase (EC 4.2.1.19), encoded by g.1354.peg.571.
- 2-Oxoglutarate + L-Histidinol phosphate ⇌ L-glutamate(1-) + 3-(Imidazol-4-yl)-2-oxopropyl phosphate in the cytosol. Histidinol-phosphate aminotransferase (EC 2.6.1.9), encoded by g.1354.peg.2674 and unknown gene.
- H2O + L-Histidinol phosphate → L-Histidinol + phosphate in the cytosol. histidinol-phosphatase (EC 3.1.3.15), encoded by g.1354.peg.1252.
- H2O + L-Histidinol + 2 NAD+ → 3 H+ + L-histidine + 2 NADH in the cytosol. histidinol dehydrogenase (EC 1.1.1.23), encoded by g.1354.peg.462.
- L-Histidinol + NAD+ ⇌ H+ + L-Histidinal + NADH in the cytosol. L-histidinol:NAD+ oxidoreductase, encoded by g.1354.peg.462 or g.1354.peg.462.
- H2O + L-Histidinal + NAD+ → 2 H+ + L-histidine + NADH in the cytosol. L-histidinal:NAD+ oxidoreductase, encoded by g.1354.peg.462 or g.1354.peg.462.
- H2O + imidazole-4-acetaldehyde + NAD+ → 2 H+ + imidazol-4-ylacetate + NADH in the cytosol. Imidazole Acetaldeyde Dehydrogenase (EC 1.2.1.3), encoded by g.1354.peg.113 or g.1354.peg.1052.

Genes: g.1354.peg.356, g.1354.peg.131, g.1354.peg.462, g.1354.peg.1252, g.1354.peg.2674, g.1354.peg.2690, g.1354.peg.2572, g.1354.peg.2298, g.1354.peg.571, g.1354.peg.113, g.1354.peg.1052, g.1354.peg.641, g.1354.peg.2869

Subsystem: Histidine metabolism